One subsystem of Model Exported from COBRA Toolbox (emilpaulitz/PCM), a genome-scale metabolic model of an organism or community that the file does not name: 3 reactions and 7 genes.

1. isopentenyl-diphosphate Delta3-Delta2-isomerase, EC 5.3.3.2
   [PR0101] Isopentenyl_diphosphate ⇌ Dimethylallyl_diphosphate  (chloroplast)
   Genes: lcl_JACBKZ010000008.1_prot_KAF5944130.1_823

2. acetyl-CoA:acetyl-CoA C-acetyltransferase, EC 2.3.1.16, 2.3.1.9
   2 [FA0705] CoA 2:0 [Acetyl coenzyme A] + 4 H+, proton ⇌ CoA + Acetoacetyl-CoA  (chloroplast)
   Genes: lcl_JACBKZ010000001.1_prot_KAF5960654.1_1738 or lcl_JACBKZ010000003.1_prot_KAF5954727.1_1442 or lcl_JACBKZ010000005.1_prot_KAF5949866.1_630
   Note: Evidence and GPR from Uniprot or BRENDA

3. acetyl-CoA:acetoacetyl-CoA C-acetyltransferase (thioester-hydrolysing, carboxymethyl-forming), EC 2.3.3.10
   H2O, water + [FA0705] CoA 2:0 [Acetyl coenzyme A] + Acetoacetyl-CoA → CoA + (S)-3-Hydroxy-3-methylglutaryl-CoA  (chloroplast)
   Genes: Potri.003G120300 or Potri.001G111700 or Potri.003G120400
   Note: Evidence and GPR from Uniprot or BRENDA

Subsystem: MetaCyc:mevalonate pathway I (eukaryotes and bacteria)